Pyrimidine metabolism in an organism or community that the file does not name
Subsystem of bin52.mdl (vicru93/Community-scale-metabolic-modelling-in-AD), a genome-scale metabolic model of an organism or community that the file does not name. It holds 45 reactions and 35 genes.
The model file names no subsystems; reactions are grouped by the subsystem or pathway that their identifiers have in BiGG, VMH, KEGG or MetaCyc, so a group may be only a fragment of its pathway.

- ATP + CMP + H+ ⇌ ADP + CDP in the cytosol. ATP:CMP phosphotransferase (EC 2.7.4.14, 2.7.4.25), encoded by bin52.fa_assembly.RAST.CDS.669_mRNA and bin52.fa_assembly.RAST.CDS.669. Rhea 11603, 11601; KEGG R00512; MetaNetX MNXR97047.
- ATP + CDP → ADP + CTP in the cytosol. ATP:CDP phosphotransferase (EC 2.7.4.6), no gene assigned. Rhea 25240, 25238; KEGG R00570; MetaNetX MNXR101936.
- CTP + trdrd → H2O + dCTP + trdox in the cytosol. 2'-Deoxyuridine 5'-triphosphate:oxydized-thioredoxin 2'-oxidoreductase (EC 1.17.4.2), encoded by bin52.fa_assembly.RAST.CDS.500_mRNA and bin52.fa_assembly.RAST.CDS.500. KEGG R02022; MetaNetX MNXR104076.
- dCTP + Cytidine ⇌ CMP + H+ + dCDP in the cytosol. dCTP:cytidine 5'-phosphotransferase (EC 2.7.1.48), encoded by bin52.fa_assembly.RAST.CDS.307_mRNA and bin52.fa_assembly.RAST.CDS.307. KEGG R02371; MetaNetX MNXR97200.
- ATP + H+ + dCMP ⇌ ADP + dCDP in the cytosol. ATP:dCMP phosphotransferase (EC 2.7.4.14, 2.7.4.25), encoded by bin52.fa_assembly.RAST.CDS.669_mRNA and bin52.fa_assembly.RAST.CDS.669. Rhea 25097, 25095; KEGG R01665; MetaNetX MNXR97053.
- Uridine + dCTP ⇌ H+ + UMP + dCDP in the cytosol. dCTP:uridine 5'-phosphotransferase (EC 2.7.1.48), encoded by bin52.fa_assembly.RAST.CDS.307_mRNA and bin52.fa_assembly.RAST.CDS.307. KEGG R02327; MetaNetX MNXR97206.
- dATP + Uridine ⇌ H+ + UMP + dADP in the cytosol. dATP:uridine 5'-phosphotransferase (EC 2.7.1.48), encoded by bin52.fa_assembly.RAST.CDS.307_mRNA and bin52.fa_assembly.RAST.CDS.307. KEGG R01549; MetaNetX MNXR97177.
- H2O + UMP → Phosphate + Uridine in the cytosol. Uridine 5'-monophosphate phosphohydrolase (EC 3.1.3.5), encoded by (bin52.fa_assembly.RAST.CDS.645_mRNA and bin52.fa_assembly.RAST.CDS.645) or (bin52.fa_assembly.RAST.CDS.554_mRNA and bin52.fa_assembly.RAST.CDS.554). Rhea 29362; KEGG R00963; MetaNetX MNXR102032.
- Uridine + TTP → H+ + UMP + dTDP in the cytosol. dTTP:uridine 5'-phosphotransferase (EC 2.7.1.48), encoded by bin52.fa_assembly.RAST.CDS.307_mRNA and bin52.fa_assembly.RAST.CDS.307. KEGG R02097; MetaNetX MNXR97811, MNXR141920.
- dGTP + Uridine ⇌ H+ + UMP + dGDP in the cytosol. dGTP:uridine 5'-phosphotransferase (EC 2.7.1.48), encoded by bin52.fa_assembly.RAST.CDS.307_mRNA and bin52.fa_assembly.RAST.CDS.307. KEGG R01880; MetaNetX MNXR97351.
- ATP + H+ + UMP ⇌ ADP + UDP in the cytosol. ATP:UMP phosphotransferase (EC 2.7.4.14, 2.7.4.4, 2.7.4.22), encoded by bin52.fa_assembly.RAST.CDS.514. Rhea 24401, 24403; KEGG R00158; MetaNetX MNXR105118.
- Uridine + dUTP ⇌ H+ + UMP + dUDP in the cytosol. dUTP:uridine 5'-phosphotransferase (EC 2.7.1.48), encoded by bin52.fa_assembly.RAST.CDS.307_mRNA and bin52.fa_assembly.RAST.CDS.307. KEGG R02332; MetaNetX MNXR97823.
- dUTP + Cytidine ⇌ CMP + H+ + dUDP in the cytosol. dUTP:cytidine 5'-phosphotransferase (EC 2.7.1.48), encoded by bin52.fa_assembly.RAST.CDS.307_mRNA and bin52.fa_assembly.RAST.CDS.307. KEGG R02372; MetaNetX MNXR97821.
- ATP + H+ + dUMP ⇌ ADP + dUDP in the cytosol. ATP:dUMP phosphotransferase (EC 2.7.4.9, 2.7.4.4), encoded by bin52.fa_assembly.RAST.CDS.239_mRNA and bin52.fa_assembly.RAST.CDS.239. Rhea 30656, 30658; KEGG R02098; MetaNetX MNXR105160.
- dGTP + Cytidine ⇌ CMP + H+ + dGDP in the cytosol. dGTP:cytidine 5'-phosphotransferase (EC 2.7.1.48), encoded by bin52.fa_assembly.RAST.CDS.307_mRNA and bin52.fa_assembly.RAST.CDS.307. KEGG R02091; MetaNetX MNXR97326.
- ATP + H+ + dTMP ⇌ ADP + dTDP in the cytosol. ATP:dTMP phosphotransferase (EC 2.7.4.9, 2.7.4.13, 2.7.4.12), encoded by bin52.fa_assembly.RAST.CDS.239_mRNA and bin52.fa_assembly.RAST.CDS.239. Rhea 13518, 13520; KEGG R02094; MetaNetX MNXR97804.
- ATP + dTDP → ADP + TTP in the cytosol. ATP:dTDP phosphotransferase (EC 2.7.4.6), no gene assigned. Rhea 27685, 27683; KEGG R02093; MetaNetX MNXR141917, MNXR101937.
- TTP + Cytidine → CMP + H+ + dTDP in the cytosol. dTTP:cytidine 5'-phosphotransferase (EC 2.7.1.48), encoded by bin52.fa_assembly.RAST.CDS.307_mRNA and bin52.fa_assembly.RAST.CDS.307. KEGG R02096; MetaNetX MNXR97808, MNXR141919.
- UTP + Uridine → UDP + H+ + UMP in the cytosol. UTP:uridine 5'-phosphotransferase (EC 2.7.1.48), encoded by bin52.fa_assembly.RAST.CDS.307_mRNA and bin52.fa_assembly.RAST.CDS.307. KEGG R00967; MetaNetX MNXR105177.
- Phosphate + Uridine ⇌ Uracil + Ribose 1-phosphate in the cytosol. Uridine:phosphate alpha-D-ribosyltransferase (EC 2.4.2.2, 2.4.2.3), encoded by bin52.fa_assembly.RAST.CDS.96 and bin52.fa_assembly.RAST.CDS.96_mRNA. Rhea 24391; KEGG R01876; MetaNetX MNXR103377.
- NAD + Hydrouracil ⇌ NADH + H+ + Uracil in the cytosol. 5,6-Dihydrouracil:NAD+ oxidoreductase (EC 1.3.1.1), encoded by bin52.fa_assembly.RAST.CDS.292 and bin52.fa_assembly.RAST.CDS.292_mRNA and bin52.fa_assembly.RAST.CDS.293 and bin52.fa_assembly.RAST.CDS.293_mRNA. Rhea 20192; KEGG R00977; MetaNetX MNXR97816.
- Uracil + ribose-5-phosphate → H2O + Pseudouridine 5'-phosphate in the cytosol. uracil hydro-lyase (adding D-ribose 5-phosphate;pseudouridine-5'-phosphate-forming) (EC 3.2.-.-, 4.2.1.70), encoded by bin52.fa_assembly.RAST.CDS.203 and bin52.fa_assembly.RAST.CDS.203_mRNA. Rhea 18340; KEGG R01055; MetaNetX MNXR106808.
- Phosphate + Deoxyuridine ⇌ Uracil + deoxyribose-1-phosphate in the cytosol. deoxyuridine:orthophosphate 2-deoxy-D-ribosyltransferase (EC 2.4.2.1, 2.4.2.4, 2.4.2.23, 2.4.2.3), encoded by (bin52.fa_assembly.RAST.CDS.598_mRNA and bin52.fa_assembly.RAST.CDS.598) or (bin52.fa_assembly.RAST.CDS.96 and bin52.fa_assembly.RAST.CDS.96_mRNA). Rhea 22827; KEGG R02484; MetaNetX MNXR97818, MNXR138258.
- Phosphate + Thymidine ⇌ Thymine + deoxyribose-1-phosphate in the cytosol. thymidine:phosphate deoxy-alpha-D-ribosyltransferase (EC 2.4.2.4, 2.4.2.2), encoded by bin52.fa_assembly.RAST.CDS.96 and bin52.fa_assembly.RAST.CDS.96_mRNA. Rhea 16040; KEGG R01570; MetaNetX MNXR104887, MNXR138868.
- NAD + Dihydrothymine ⇌ NADH + H+ + Thymine in the cytosol. 5,6-Dihydrothymine:NAD+ oxidoreductase (EC 1.3.1.1), encoded by bin52.fa_assembly.RAST.CDS.292 and bin52.fa_assembly.RAST.CDS.292_mRNA and bin52.fa_assembly.RAST.CDS.293 and bin52.fa_assembly.RAST.CDS.293_mRNA. Rhea 28794; KEGG R01414; MetaNetX MNXR105323.
- Phosphate + Cytidine ⇌ Cytosine + Ribose 1-phosphate in the cytosol. Cytidine:orthophosphate alpha-D-ribosyltransferase (EC 2.4.2.2), encoded by bin52.fa_assembly.RAST.CDS.96 and bin52.fa_assembly.RAST.CDS.96_mRNA. KEGG R02296; MetaNetX MNXR103376.
- dATP + Cytidine ⇌ CMP + H+ + dADP in the cytosol. dATP:cytidine 5'-phosphotransferase (EC 2.7.1.48), encoded by bin52.fa_assembly.RAST.CDS.307_mRNA and bin52.fa_assembly.RAST.CDS.307. KEGG R01548; MetaNetX MNXR97172.
- NADPH + H+ + trdox ⇌ NADP + trdrd in the cytosol. NADPH:oxidized-thioredoxin oxidoreductase (EC 1.8.1.9, 1.6.4.5), encoded by bin52.fa_assembly.RAST.CDS.653_mRNA and bin52.fa_assembly.RAST.CDS.653 and bin52.fa_assembly.RAST.CDS.499 and bin52.fa_assembly.RAST.CDS.499_mRNA. Rhea 20348; KEGG R02016; MetaNetX MNXR104766.
- UTP + trdrd → H2O + dUTP + trdox in the cytosol. 2'-Deoxyuridine 5'-triphosphate:oxydized-thioredoxin 2'-oxidoreductase (EC 1.17.4.2), encoded by bin52.fa_assembly.RAST.CDS.500_mRNA and bin52.fa_assembly.RAST.CDS.500. KEGG R02023; MetaNetX MNXR104079.
- H2O + dCMP → Phosphate + Deoxycytidine in the cytosol. 2'-Deoxycytidine 5'-monophosphate phosphohydrolase (EC 3.1.3.5, 3.1.3.-), encoded by (bin52.fa_assembly.RAST.CDS.645_mRNA and bin52.fa_assembly.RAST.CDS.645) or (bin52.fa_assembly.RAST.CDS.554_mRNA and bin52.fa_assembly.RAST.CDS.554). Rhea 29364, 29366; KEGG R01664; MetaNetX MNXR102033.
- H2O + H+ + Deoxycytidine → NH3 + Deoxyuridine in the cytosol. Deoxycytidine aminohydrolase (EC 3.5.4.14, 3.5.4.5), encoded by bin52.fa_assembly.RAST.CDS.69_mRNA and bin52.fa_assembly.RAST.CDS.69. Rhea 13436, 13434; KEGG R02485; MetaNetX MNXR97207.
- H2O + H+ + dCMP → NH3 + dUMP in the cytosol. dCMP aminohydrolase (EC 3.5.4.12), encoded by bin52.fa_assembly.RAST.CDS.497_mRNA and bin52.fa_assembly.RAST.CDS.497. Rhea 22925, 22927; KEGG R01663; MetaNetX MNXR97185.
- H2O + dUMP → Phosphate + Deoxyuridine in the cytosol. 2'-Deoxyuridine 5'-monophosphate phosphohydrolase (EC 3.1.3.5), encoded by (bin52.fa_assembly.RAST.CDS.645_mRNA and bin52.fa_assembly.RAST.CDS.645) or (bin52.fa_assembly.RAST.CDS.554_mRNA and bin52.fa_assembly.RAST.CDS.554). Rhea 29358; KEGG R02102; MetaNetX MNXR102028.
- 5-10-Methylenetetrahydrofolate + dUMP + FADH2 → FAD + H+ + Tetrahydrofolate + dTMP in the cytosol. 5,10-methylenetetrahydrofolate,NADPH:dUMP C-methyltransferase (EC 2.1.1.148), no gene assigned. Rhea 29046; KEGG R06613; MetaNetX MNXR139463, MNXR142099.
- H2O + dTMP → Phosphate + Thymidine in the cytosol. Thymidylate 5'-phosphohydrolase (EC 3.1.3.5, 3.1.3.35), encoded by (bin52.fa_assembly.RAST.CDS.645_mRNA and bin52.fa_assembly.RAST.CDS.645) or (bin52.fa_assembly.RAST.CDS.554_mRNA and bin52.fa_assembly.RAST.CDS.554). Rhea 11083; KEGG R01569; MetaNetX MNXR102035.
- H2O + CMP → Phosphate + Cytidine in the cytosol. Cytidine-5'-monophosphate phosphohydrolase (EC 3.1.3.5, 3.1.3.91), encoded by (bin52.fa_assembly.RAST.CDS.645_mRNA and bin52.fa_assembly.RAST.CDS.645) or (bin52.fa_assembly.RAST.CDS.554_mRNA and bin52.fa_assembly.RAST.CDS.554). Rhea 29368, 29370; KEGG R00511; MetaNetX MNXR102034.
- H2O + H+ + Cytidine → NH3 + Uridine in the cytosol. Cytidine aminohydrolase (EC 3.5.4.5), encoded by bin52.fa_assembly.RAST.CDS.69_mRNA and bin52.fa_assembly.RAST.CDS.69. Rhea 16072, 16070; KEGG R01878; MetaNetX MNXR97039.
- H2O + Hydrouracil → H+ + 3-Ureidopropanoate in the cytosol. 5,6-Dihydrouracil amidohydrolase (EC 3.5.2.2), encoded by bin52.fa_assembly.RAST.CDS.611 and bin52.fa_assembly.RAST.CDS.611_mRNA. Rhea 16124; KEGG R02269; MetaNetX MNXR97432.
- H2O + Dihydrothymine → H+ + 3-Ureidoisobutyrate in the cytosol. 5,6-Dihydrothymine amidohydrolase (EC 3.5.2.2), encoded by bin52.fa_assembly.RAST.CDS.611 and bin52.fa_assembly.RAST.CDS.611_mRNA. Rhea 37336; KEGG R03055; MetaNetX MNXR97433, MNXR107917.
- L-Aspartate + Carbamoylphosphate → Phosphate + H+ + N-Carbamoyl-L-aspartate in the cytosol. Carbamoyl-phosphate:L-aspartate carbamoyltransferase (EC 2.1.3.2), no gene assigned. Rhea 20016; KEGG R01397; MetaNetX MNXR96080.
- N-Carbamoyl-L-aspartate + H+ → H2O + S-Dihydroorotate in the cytosol. (S)-Dihydroorotate amidohydrolase (EC 3.5.2.3), no gene assigned. Rhea 24299; KEGG R01993; MetaNetX MNXR97428.
- NAD + S-Dihydroorotate ⇌ NADH + H+ + Orotate in the cytosol. (S)-dihydroorotate:NAD+ oxidoreductase (EC 1.3.1.14, 1.3.3.2), encoded by bin52.fa_assembly.RAST.CDS.609_mRNA and bin52.fa_assembly.RAST.CDS.609. Rhea 13516; KEGG R01869; MetaNetX MNXR97424.
- PRPP + Orotate → PPi + H+ + Orotidylic acid in the cytosol. Orotidine-5'-phosphate:diphosphate phospho-alpha-D-ribosyl-transferase (EC 2.4.2.10), no gene assigned. Rhea 10383; KEGG R01870; MetaNetX MNXR102231.
- Orotidylic acid + H+ → CO2 + UMP in the cytosol. orotidine-5'-phosphate carboxy-lyase (UMP-forming) (EC 4.1.1.23), no gene assigned. Rhea 11597, 11599; KEGG R00965; MetaNetX MNXR102190.
- ATP + UDP → ADP + UTP in the cytosol. ATP:UDP phosphotransferase (EC 2.7.4.6), no gene assigned. Rhea 25099, 25101; KEGG R00156; MetaNetX MNXR101935.